Steroid biosynthesis in Lactiplantibacillus plantarum
Subsystem of Lactobacillus plantarum strain Lp90 (Tjmoutinho/Lactobacillus), a genome-scale metabolic model of Lactiplantibacillus plantarum. It holds 3 reactions and 1 gene.
The model file names no subsystems; reactions are grouped by the subsystem or pathway that their identifiers have in BiGG, VMH, KEGG or MetaCyc, so a group may be only a fragment of its pathway.

reaction | equation | compartment | EC | gene rule | PMID
rxn07312_c: rxn07312 | S-Adenosyl-L-methionine + Cycloartenol <-> S-Adenosyl-homocysteine + H+ + 24-Methylenecycloartanol | cytosol | 2.1.1.41 | 1590_._142_._peg_._1723 | -
rxn03063_c: S-Adenosyl-L-methionine:zymosterol C-methyltransferase | S-Adenosyl-L-methionine + Zymosterol <-> S-Adenosyl-homocysteine + H+ + Fecosterol | cytosol | 2.1.1.41 | 1590_._142_._peg_._1723 | -
rxn02290_c: (S)-2,3-Epoxysqualene mutase (cyclizing, lanosterol-forming) | Lanosterol -> Squalene 2,3-oxide | cytosol | 5.4.99.7 | - | -